AGORA2 Escherichia coli DEC1A, a genome-scale metabolic model of Escherichia coli DEC1A: subsystems with one or two reactions

Toluene degradation
- (Hydroxymethylphenyl)succinyl-CoA + NAD+ <-> Benzoylsuccinyl-CoA + H+ + NADH in the cytosol. (3S)-3-Hydroxyacyl-CoA:NAD+ oxidoreductase, encoded by BE46_RS11145 or BE46_RS03520.
- 4-Methylmuconolactone <-> 3-Methylmuconolactone in the cytosol. 4-Carboxymethyl-4-methylbut-2-en-1,4-olide methylmutase, encoded by WP_001298348.1.

Carbon fixation pathways in prokaryotes
- 3-hydroxypropanoyl-CoA(4-) <-> H2O + acryloyl-CoA(4-) in the cytosol. 3-Hydroxypropionyl-CoA hydro-lyase, encoded by (BE46_RS03520 or BE46_RS11145) or (WP_001069461.1 or BE46_RS13970).

Glycine, serine and threonine metabolism
- 2-Aminobut-2-enoate + H2O <-> 2-Oxobutanoate + Ammonium in the cytosol. 2-Aminobut-2-enoate aminohydrolase (spontaneous), encoded by BE46_RS13650.

Atrazine degradation
- Biuret + H2O <-> Allophanate + Ammonium in the cytosol. biuret amidohydrolase, encoded by WP_000114984.1 or BE46_RS06535.
- Biuret + H2O + H+ <-> CO2 + Ammonium + Urea in the cytosol. Biuret amidohydrolase, encoded by WP_000114984.1 or BE46_RS06535.

Transport, extracellular
- Benzamide [extracellular space] <-> Benzamide [periplasm]. Benzamide diffusion extracellular to periplasm, no gene assigned.

C5-branched dibasic acid metabolism
- (3S)-Citryl-CoA <-> Acetyl-CoA + H+ + Oxaloacetate in the cytosol. (3S)-citryl-CoA oxaloacetate-lyase (acetyl-CoA-forming), encoded by BE46_RS17535 or WP_000478684.1.

Oxidative phosphorylation
- 2 Ferrocytochrome C + Hydrogen peroxide + 2 H+ -> 2 Ferricytochrome c + 2 H2O in the cytosol. Cytochrome c peroxidase (EC 1.11.1.5), encoded by WP_000784832.1.
- H2O + Diphosphate -> H+ + 2 phosphate in the cytosol. Inorganic Diphosphatase (EC 3.6.1.1), encoded by WP_000055072.1 or BE46_RS01660.

Biosynthesis of siderophore group nonribosomal peptides
- H2O + Isochorismate -> 2,3-Dihydro-2,3-dihydroxybenzoate + Pyruvate in the cytosol. isochorismatase (EC 3.3.2.1), encoded by BE46_RS20090 or (BE46_RS03600 or WP_000891621.1).
- 2,3-Dihydro-2,3-dihydroxybenzoate + NAD+ <-> 2,3-Dihydroxybenzoate + H+ + NADH in the cytosol. 2,3-dihydro-2,3-dihydroxybenzoate dehydrogenase (EC 1.3.1.28), encoded by BE46_RS20085.

Nicotine degradation
- 2,3-Dimethylmalate <-> Propionate + Pyruvate in the cytosol. 2,3-Dimethylmalate pyruvate-lyase, encoded by WP_000639996.1.
- Methylitaconate <-> 2,3-Dimethylmaleate in the cytosol. Methylitaconate delta2-delta3-isomerase, encoded by WP_000715213.1.

Heparan sulfate degradation
- H2O + Lactulose -> D-Fructose + D-Galactose in the cytosol. B-galactosidase (Lactulose), encoded by 868133.3.457_12.peg.

tRNA Charging
- L-Glutamyl-tRNA(Glu) + H+ + NADPH -> L-Glutamate 1-semialdehyde + NADP+ + tRNA (Glu) in the cytosol. glutamyl-tRNA reductase (EC 1.2.1.70), encoded by BE46_RS16985 or WP_001339595.1.
- ATP + L-glutamate + tRNA (Glu) -> AMP + L-Glutamyl-tRNA(Glu) + Diphosphate in the cytosol. Glutamyl-tRNA synthetase (EC 6.1.1.17), encoded by BE46_RS10935.

Inorganic ion metabolism
- Mercury + NADP+ <-> H+ + Hg2+ + NADPH in the cytosol. Hg:NADP+ oxidoreductase, encoded by BE46_RS12995.

Glycosphingolipid metabolism
- gibberellin A1(1-) + H2O -> GA2 + D-Galactose in the cytosol. Beta-Galactosidase (EC 3.2.1.23), encoded by WP_000177862.1 or BE46_RS21205.

Arachidonic acid metabolism
- 5(S)-HPETE(1-) + 2 Reduced glutathione -> 5(S)-HETE + Oxidized glutathione + H2O in the cytosol. Glutathione Peroxidase (EC 1.11.1.9), encoded by WP_001154183.1 or BE46_RS14835.

Bile acid synthesis
- 3a,7a-Dihydroxy-5b-24-oxocholestanoyl-CoA + CoA -> chenodeoxycholoyl coenzyme a + Propanoyl-CoA in the cytosol. Propanoyl Coenzyme A C-Acyltransferase cytosolic, encoded by WP_001298545.1 or BE46_RS21215.
- NAD+ + 5beta-cholestane-3alpha,7alpha,26-triol <-> H+ + NADH + 3alpha,7alpha-dihydroxy-5beta-cholestan-26-al in the cytosol. Alcohol Dehydrogenase Bile Acid Biosynthesis, encoded by BE46_RS03365 or WP_001058802.1 or WP_000645206.1 or BE46_RS15815 or BE46_RS19715 or BE46_RS05120 or WP_000737368.1 or WP_000234753.1 or BE46_RS01330 or BE46_RS16810 or BE46_RS21265 or WP_012578983.1.

Histone phosphorylation
- Protein serine <-> [Protein]-D-serine in the cytosol. [Protein]-L-serine epimerase, encoded by WP_000490358.1 or WP_001577506.1 or BE46_RS02855 or BE46_RS22970.
- ATP + Protein histidine -> ADP + H+ + Protein N-pros-phosphohistidine in the cytosol. ATP:protein-L-histidine N(pi)-phosphotransferase, encoded by WP_000095707.1 or BE46_RS11365 or BE46_RS07265.

Limonene and pinene degradation
- cis-2-Methyl-5-isopropylhexa-2,5-dienal + H2O + NAD+ <-> cis-2-Methyl-5-isopropylhexa-2,5-dienoic acid + 2 H+ + NADH in the cytosol. cis-2-Methyl-5-isopropylhexa-2,5-dienal dehydrogenase, encoded by WP_001289165.1 or BE46_RS05910 or WP_000799949.1.
- H2O + NAD+ + trans-2-Methyl-5-isopropylhexa-2,5-dienal <-> 2 H+ + NADH + trans-2-Methyl-5-isopropylhexa-2,5-dienoic acid in the cytosol. trans-2-Methyl-5-isopropylhexa-2,5-dienal dehydrogenase, encoded by BE46_RS05910 or WP_000799949.1 or WP_001289165.1.

Naphthalene degradation
- 2-Methylnaphthalene + Fumarate -> Naphthyl-2-methyl-succinic acid in the cytosol. Spore photoproduct lyase (EC 4.1.99.-), encoded by WP_001076989.1.
- Naphthyl-2-methyl-succinic acid + Succinyl-CoA <-> Naphthyl-2-methyl-succinyl-CoA + Succinate in the cytosol. Acetyl-CoA:acetoacetyl-CoA transferase, alpha subunit (EC 2.8.3.8) (EC 2.8.3.-), encoded by (BE46_RS14920 or BE46_RS11700) and (BE46_RS11695 or BE46_RS14920).

D-Arginine and D-ornithine metabolism
- Ornithine <-> D-ornithinium(1+) in the cytosol. Ornithine racemase, encoded by BE46_RS11145 or BE46_RS03520.

Cyanoamino acid metabolism
- (Z)-Phenylacetaldehyde oxime <-> Benzyl cyanide + H2O in the cytosol. (Z)-phenylacetaldehyde-oxime hydro-lyase, encoded by WP_000197873.1 or BE46_RS17105 or BE46_RS00715.

CoA catabolism
- H2O + pantetheine -> cysteaminium + (R)-Pantothenate in the cytosol. (R)-Pantetheine Amidohydrolase (EC 3.5.1.92), encoded by BE46_RS14485 or WP_000368502.1.
- N-[(R)-pantothenoyl]-L-cysteinate + ATP <-> N-((R)-4-Phosphopantothenoyl)-L-cysteine + ADP + H+ in the cytosol. ATP:Pantothenate 4-Phosphotransferase (EC 2.7.1.33), encoded by BE46_RS02795.

Lipoate metabolism
- ATP + Lipoate <-> lipoyl-AMP(1-) + Diphosphate in the cytosol. RE1944 (EC 2.3.1.65), encoded by BE46_RS00120 or BE46_RS00115.

Phosphatidylinositol phosphate metabolism
- H2O + 1-phosphatidyl-1D-myo-inositol 3-phosphate(3-) <-> 1-phosphatidyl-1D-myo-inositol(1-) + phosphate in the cytosol. RE3270C, encoded by WP_000106817.1.

Isoquinoline alkaloid biosynthesis
- 1,2-Dehydroreticulinium + NADPH <-> NADP+ + (R)-Reticuline in the cytosol. (R)-reticuline:NADP+ oxidoreductase, encoded by BE46_RS05580.
- S-Adenosyl-L-methionine + Phospholipid olefinic fatty acid <-> S-Adenosyl-L-homocysteine + H+ + Phospholipid methylene fatty acid in the cytosol. S-Adenosyl-L-methionine:unsaturated-phospholipid methyltransferase, encoded by BE46_RS03575.

Carbon fixation in photosynthetic organisms
- H2O + Sedoheptulose 1,7-bisphosphate -> phosphate + Sedoheptulose 7-phosphate in the cytosol. Sedoheptulose 1,7-bisphosphate 1-phosphohydrolase, encoded by BE46_RS12910.

Selenoamino acid metabolism
- H2O + Se-Adenosylselenohomocysteine -> Adenosine + Selenohomocysteine in the cytosol. Se-Adenosylselenohomocysteine Hydrolase (EC 3.3.1.1), encoded by WP_000891621.1 or BE46_RS03600.
- ATP + H2O + Selenide -> AMP + phosphate + Selenophosphate in the cytosol. Selenophosphate Synthase (EC 2.7.9.3), encoded by BE46_RS14395 or (WP_000371924.1 or WP_001307835.1).